L-tryptophan degradation IV (via indole-3-lactate) in Faecalibacterium taiwanense
Subsystem of faecalibacterium_taiwanense (brovolia/bacmodel), a genome-scale metabolic model of Faecalibacterium taiwanense. It holds 16 reactions and 4 genes.

- 2-Oxoglutarate + L-Aspartate <-> L-Glutamate + Oxaloacetate in the cytosol. L-Aspartate:2-oxoglutarate aminotransferase (EC 2.6.1.1, 2.6.1.57, 2.6.1.27), encoded by scaffold1_size448814_217 or scaffold3_size318724_99 or scaffold4_size319973_3.
- 2-Oxoglutarate + L-Tryptophan <-> L-Glutamate + Indolepyruvate in the cytosol. L-Tryptophan:2-oxoglutarate aminotransferase (EC 2.6.1.1, 2.6.1.57, 2.6.1.27), encoded by scaffold1_size448814_217 or scaffold3_size318724_99 or scaffold4_size319973_3.
- 2-Oxoglutarate + L-Phenylalanine <-> L-Glutamate + Phenylpyruvate in the cytosol. L-Phenylalanine:2-oxoglutarate aminotransferase (EC 2.6.1.1, 2.6.1.57, 2.6.1.27), encoded by scaffold1_size448814_217 or scaffold3_size318724_99 or scaffold4_size319973_3.
- 2-Oxoglutarate + L-Tyrosine <-> L-Glutamate + p-hydroxyphenylpyruvate in the cytosol. L-Tyrosine:2-oxoglutarate aminotransferase (EC 2.6.1.1, 2.6.1.57, 2.6.1.27), encoded by scaffold1_size448814_217 or scaffold3_size318724_99 or scaffold4_size319973_3.
- 2-Oxoglutarate + L-Cysteine <-> L-Glutamate + Mercaptopyruvate in the cytosol. L-Cysteine:2-oxoglutarate aminotransferase (EC 2.6.1.1, 2.6.1.57, 2.6.1.27), encoded by scaffold1_size448814_217 or scaffold3_size318724_99 or scaffold4_size319973_3.
- 2-Oxoglutarate + L-Cysteate <-> L-Glutamate + 3-Sulfopyruvate in the cytosol. L-Cysteate:2-oxoglutarate aminotransferase (EC 2.6.1.1, 2.6.1.57, 2.6.1.27), encoded by scaffold1_size448814_217 or scaffold3_size318724_99 or scaffold4_size319973_3.
- 2-Oxoglutarate + 3-Sulfinoalanine <-> L-Glutamate + 3-Sulfinopyruvate in the cytosol. 3-Sulfino-L-alanine:2-oxoglutarate aminotransferase (EC 2.6.1.1, 2.6.1.57, 2.6.1.27), encoded by scaffold1_size448814_217 or scaffold3_size318724_99 or scaffold4_size319973_3.
- 2-Oxoglutarate + 5-Hydroxy-L-tryptophan <-> L-Glutamate + 5-Hydroxyindolepyruvate in the cytosol. 5-Hydroxy-L-tryptophan:2-oxoglutarate aminotransferase (EC 2.6.1.1, 2.6.1.57, 2.6.1.27), encoded by scaffold1_size448814_217 or scaffold3_size318724_99 or scaffold4_size319973_3.
- 2-Oxoglutarate + (2S,4R)-2-amino-4-hydroxypentanedioate <-> L-Glutamate + (2R)-2-hydroxy-4-oxopentanedioate in the cytosol. L-erythro-4-Hydroxyglutamate:2-oxoglutarate aminotransferase (EC 2.6.1.1, 2.6.1.57, 2.6.1.27), encoded by scaffold1_size448814_217 or scaffold3_size318724_99 or scaffold4_size319973_3.
- NAD + HPL <-> H+ + NADH + p-hydroxyphenylpyruvate in the cytosol. 4-hydroxyphenyllactate:NAD+ oxidoreductase (EC 1.1.1.110), encoded by scaffold6_size222276_144.
- NAD + (R)-3-(4-Hydroxyphenyl)lactate <-> H+ + NADH + p-hydroxyphenylpyruvate in the cytosol. (R)-3-(4-hydroxyphenyl)lactate:NAD+ 2-oxidoreductase (EC 1.1.1.110), encoded by scaffold6_size222276_144.
- NADP + HPL <-> H+ + NADPH + p-hydroxyphenylpyruvate in the cytosol. 4-Hydroxyphenyllactate:NADP+ oxidoreductase (EC 1.1.1.110), encoded by scaffold6_size222276_144.
- NADP + (R)-3-(4-Hydroxyphenyl)lactate <-> H+ + NADPH + p-hydroxyphenylpyruvate in the cytosol. (R)-3-(4-hydroxyphenyl)lactate:NADP+ 2-oxidoreductase (EC 1.1.1.110), encoded by scaffold6_size222276_144.
- NAD + PLCT <-> H+ + NADH + Phenylpyruvate in the cytosol. Phenyllactate:NAD+ oxidoreductase (EC 1.1.1.110), encoded by scaffold6_size222276_144.
- NADP + PLCT <-> H+ + NADPH + Phenylpyruvate in the cytosol. Phenyllactate:NADP+ oxidoreductase (EC 1.1.1.110), encoded by scaffold6_size222276_144.
- NAD + Indolelactate <-> H+ + NADH + Indolepyruvate in the cytosol. Indolelactate:NAD+ oxidoreductase (EC 1.1.1.110), encoded by scaffold6_size222276_144.